A KEGG organism pathway
Organism: Staphylococcus aureus 08BA02176 (LA-MRSA) (Prokaryotes > Bacteria > Bacilli > Staphylococcus)
The steps and any description are KEGG's general ones. This genome's genes are matched to them by orthology.

[Genes]
fnbA (C248_2555): Fibronectin-binding protein A [K13732]
fnbB (C248_2552): Fibronectin-binding protein A [K13733]
C248_2554: Fibronectin binding protein precursor [K13733]

Name of this pathway: Bacterial invasion of epithelial cells - Staphylococcus aureus 08BA02176 (LA-MRSA)
KEGG pathway saub05100
Class: Human Diseases > Infectious disease: bacterial
